Methane metabolism in Bifidobacterium bifidum (metagenomic species pangenome msp_0419)
Subsystem of Gut microbiome atlas model msp_0419, a genome-scale metabolic model of Bifidobacterium bifidum (metagenomic species pangenome msp_0419). It holds 5 reactions.
The model file names no subsystems; reactions are grouped by the subsystem or pathway that their identifiers have in BiGG, VMH, KEGG or MetaCyc, so a group may be only a fragment of its pathway.

1. S-Formylglutathione hydrolase (rxn00377), EC 3.1.2.12
   H2O + S-Formylglutathione => GSH + Formate + H+  (cytosol)

2. rxn07849, EC 1.2.99.5
   H2O + Formylmethanofuran <=> Formate + Methanofuran  (cytosol)

3. ATP:D-fructose-6-phosphate 1-phosphotransferase (rxn00545), EC 2.7.1.11
   ATP + D-fructose-6-phosphate => ADP + D-fructose-1,6-bisphosphate  (cytosol)

4. D-Fructose-1,6-bisphosphate 1-phosphohydrolase (rxn00549), EC 3.1.3.11
   H2O + D-fructose-1,6-bisphosphate => Phosphate + H+ + D-fructose-6-phosphate  (cytosol)

5. D-Fructose-1,6-bisphosphate D-glyceraldehyde-3-phosphate-lyase (rxn00786), EC 4.1.2.13
   D-fructose-1,6-bisphosphate <=> Glycerone-phosphate + Glyceraldehyde3-phosphate  (cytosol)